One subsystem of AA1 (Toepfer-Lab/C7-maize-syncom), a genome-scale metabolic model of an organism or community that the file does not name: 8 reactions and 10 genes.
The model file names no subsystems; reactions are grouped by the subsystem or pathway that their identifiers have in BiGG, VMH, KEGG or MetaCyc, so a group may be only a fragment of its pathway.

1. Coniferyl alcohol dehydrogenase
   Coniferol + NAD+ -> Coniferyl aldehyde + H+ + NADH  (cytosol)
   Genes: WP_079223306.1

2. Coniferyl aldehyde dehydrogenase, EC 1.2.1.68
   Coniferyl aldehyde + H2O + NAD+ -> Ferulate + 2 H+ + NADH  (cytosol)
   Genes: WP_079224334.1

3. Vanillateoxygen oxidoreductase  demethylating, EC 1.14.13.82
   H+ + NADH + O2 + Vanillate -> 3,4-Dihydroxybenzoate + Formaldehyde + H2O + NAD+  (cytosol)

4. Protocatechuate 3 4 dioxygenase, EC 1.13.11.3
   3,4-Dihydroxybenzoate + O2 -> Cis,cis-Butadiene-1,2,4-tricarboxylate + 2 H+  (cytosol)
   Genes: WP_079221590.1 and WP_079221591.1

5. 3 carboxy cis cis muconate cycloisomerase, EC 5.5.1.2
   H+ + Cis,cis-Butadiene-1,2,4-tricarboxylate -> 4-Carboxymuconolactone  (cytosol)
   Genes: WP_079221592.1

6. 4-CARBOXYMUCONOLACTONE-DECARBOXYLASE-RXN, EC 4.1.1.44
   H+ + 4-Carboxymuconolactone -> CO2 + 5-Oxo-4,5-dihydrofuran-2-acetate  (cytosol)
   Genes: WP_079221594.1 or WP_079222109.1

7. 3-oxoadipate enol-lactone hydrolase, EC 3.1.1.24
   5-Oxo-4,5-dihydrofuran-2-acetate + H2O -> 3-Oxoadipate + H+  (cytosol)
   Genes: WP_079221593.1

8. 3-oxoadipate CoA-transferase, EC 2.8.3.6
   3-Oxoadipate + Succinyl-CoA -> 3-Oxoadipyl-CoA + Succinate  (cytosol)
   Genes: WP_079221588.1 and WP_079221589.1

Subsystem: Aromatic Compounds Degradation, B Ketoadipate pathway